model (Unsaif/metabolic_modelling_advancements): Tyrosine, Tryptophan, and Phenylalanine Metabolism
Organism: an organism or community that the file does not name
20 reactions and 19 genes.
The model file names no subsystems; reactions are grouped by the subsystem or pathway that their identifiers have in BiGG, VMH, KEGG or MetaCyc, so a group may be only a fragment of its pathway.

- D-Erythrose 4-phosphate + H2O + Phosphoenolpyruvate -> 2-Dehydro-3-deoxy-D-arabino-heptonate 7-phosphate + Phosphate in the cytosol. 3-deoxy-D-arabino-heptulosonate 7-phosphate synthetase (EC 2.5.1.54), encoded by NP_216694.1.
- 2-Dehydro-3-deoxy-D-arabino-heptonate 7-phosphate -> 3-Dehydroquinate + Phosphate in the cytosol. 3-dehydroquinate synthase (EC 4.2.3.4), encoded by NP_217054.1.
- 3-Dehydroquinate -> 3-Dehydroshikimate + H2O in the cytosol. 3-dehydroquinate dehydratase, irreversible (EC 4.2.1.10), encoded by NP_217053.1.
- 3-Dehydroshikimate + H+ + NADPH <-> NADP+ + Shikimate in the cytosol. Shikimate dehydrogenase (EC 1.1.1.282), encoded by NP_217068.1.
- ATP + Shikimate -> ADP + H+ + Shikimate 5-phosphate in the cytosol. Shikimate kinase (EC 2.7.1.71), encoded by NP_217055.1.
- Phosphoenolpyruvate + Shikimate 5-phosphate <-> 5-O-(1-Carboxyvinyl)-3-phosphoshikimate + Phosphate in the cytosol. 3-phosphoshikimate 1-carboxyvinyltransferase (EC 2.5.1.19), encoded by NP_217744.1.
- 5-O-(1-Carboxyvinyl)-3-phosphoshikimate -> Chorismate + Phosphate in the cytosol. Chorismate synthase (EC 4.2.3.5), encoded by NP_217056.1.
- Chorismate + L-Glutamine -> Anthranilate + L-Glutamate + H+ + Pyruvate in the cytosol. Anthranilate synthase (EC 4.1.3.27), encoded by NP_216125.1 or NP_217375.1.
- Anthranilate + 5-Phospho-alpha-D-ribose 1-diphosphate -> Diphosphate + N-(5-Phospho-D-ribosyl)anthranilate in the cytosol. Anthranilate phosphoribosyltransferase (EC 2.4.2.18), encoded by NP_216708.1.
- N-(5-Phospho-D-ribosyl)anthranilate -> 1-(2-Carboxyphenylamino)-1-deoxy-D-ribulose 5-phosphate in the cytosol. Phosphoribosylanthranilate isomerase (irreversible) (EC 5.3.1.24), encoded by NP_216119.1.
- 1-(2-Carboxyphenylamino)-1-deoxy-D-ribulose 5-phosphate + H+ -> C'-(3-Indolyl)-glycerol 3-phosphate + CO2 + H2O in the cytosol. Indole-3-glycerol-phosphate synthase (EC 4.1.1.48), encoded by NP_216127.1.
- C'-(3-Indolyl)-glycerol 3-phosphate + L-Serine -> Glyceraldehyde 3-phosphate + H2O + L-Tryptophan in the cytosol. Tryptophan synthase (indoleglycerol phosphate) (EC 4.2.1.20), encoded by NP_216128.1 and NP_216129.1.
- C'-(3-Indolyl)-glycerol 3-phosphate -> Glyceraldehyde 3-phosphate + Indole in the cytosol. Tryptophan synthase (indoleglycerol phosphate) (EC 4.2.1.20), encoded by NP_216128.1 and NP_216129.1.
- Indole + L-Serine -> H2O + L-Tryptophan in the cytosol. Tryptophan synthase (indole) (EC 4.2.1.20), encoded by NP_216128.1 and NP_216129.1.
- 2-Oxoglutarate + L-Phenylalanine <-> L-Glutamate + Phenylpyruvate in the cytosol. Phenylalanine transaminase (EC 2.6.1.9), encoded by NP_215694.1.
- 2-Oxoglutarate + L-Tyrosine <-> 3-(4-Hydroxyphenyl)pyruvate + L-Glutamate in the cytosol. Tyrosine transaminase (EC 2.6.1.1, 2.6.1.5, 2.6.1.57), encoded by NP_215694.1.
- Chorismate -> Prephenate in the cytosol. Chorismate mutase (EC 5.4.99.5), encoded by NP_216401.1.
- NAD+ + Prephenate -> 3-(4-Hydroxyphenyl)pyruvate + CO2 + NADH in the cytosol. Prephenate dehydrogenase (EC 1.3.1.12), encoded by NP_218271.3.
- H+ + Prephenate -> CO2 + H2O + Phenylpyruvate in the cytosol. Prephenate dehydratase (EC 4.2.1.91), encoded by NP_218355.1.
- H+ + Indolepyruvate <-> CO2 + Indole 3 acetaldehyde in the cytosol. Indole 3 pyruvate decarboxylase (EC 4.1.1.74), encoded by NP_215368.1.